Transport, extracellular in Homo sapiens (part 6 of 11)
Subsystem of Recon4_BRCA (SysBioChalmers/EnzymeConstrained_humanModels), a genome-scale metabolic model of Homo sapiens. It holds 2163 reactions and 352 genes.

- homoserine [extracellular] + Na+ [extracellular] + threonine [cytosol] => homoserine [cytosol] + Na+ [cytosol] + threonine [extracellular]. HMR_5810, encoded by SLC7A6.
- homoserine [cytosol] + Na+ [extracellular] + threonine [extracellular] => homoserine [extracellular] + Na+ [cytosol] + threonine [cytosol]. HMR_5795, encoded by SLC7A6.
- homoserine [extracellular] + isoleucine [cytosol] + Na+ [extracellular] => homoserine [cytosol] + isoleucine [extracellular] + Na+ [cytosol]. HMR_5811, encoded by SLC7A6.
- homoserine [cytosol] + lysine [extracellular] => homoserine [extracellular] + lysine [cytosol]. HMR_5921, encoded by SLC7A9 or SLC7A6 or SLC3A1.
- homoserine [extracellular] + lysine [cytosol] + Na+ [extracellular] => homoserine [cytosol] + lysine [extracellular] + Na+ [cytosol]. HMR_5897, encoded by SLC7A6.
- homoserine [cytosol] + ornithine [extracellular] => homoserine [extracellular] + ornithine [cytosol]. HMR_5953, encoded by SLC7A9 or SLC7A6 or SLC3A1.
- homoserine [extracellular] + Na+ [extracellular] + ornithine [cytosol] => homoserine [cytosol] + Na+ [cytosol] + ornithine [extracellular]. HMR_5899, encoded by SLC7A6.
- histidine [extracellular] + homoserine [cytosol] => histidine [cytosol] + homoserine [extracellular]. HMR_5969, encoded by SLC7A9 or SLC7A6 or SLC3A1.
- histidine [cytosol] + Na+ [extracellular] + serine [extracellular] => histidine [extracellular] + Na+ [cytosol] + serine [cytosol]. HMR_5845, encoded by SLC7A6.
- histidine [extracellular] + serine [cytosol] => histidine [cytosol] + serine [extracellular]. HMR_5958, encoded by SLC7A9 or SLC7A6 or SLC3A1.
- histidine [cytosol] + methionine [extracellular] + Na+ [extracellular] => histidine [extracellular] + methionine [cytosol] + Na+ [cytosol]. HMR_5850, encoded by SLC7A6.
- histidine [extracellular] + methionine [cytosol] => histidine [cytosol] + methionine [extracellular]. HMR_5959, encoded by SLC7A9 or SLC7A6 or SLC3A1.
- histidine [cytosol] + Na+ [extracellular] + tryptophan [extracellular] => histidine [extracellular] + Na+ [cytosol] + tryptophan [cytosol]. HMR_5855, encoded by SLC7A6.
- histidine [extracellular] + tryptophan [cytosol] => histidine [cytosol] + tryptophan [extracellular]. HMR_5960, encoded by SLC7A9 or SLC7A6 or SLC3A1.
- histidine [cytosol] + Na+ [extracellular] + phenylalanine [extracellular] => histidine [extracellular] + Na+ [cytosol] + phenylalanine [cytosol]. HMR_5860, encoded by SLC7A6.
- histidine [extracellular] + phenylalanine [cytosol] => histidine [cytosol] + phenylalanine [extracellular]. HMR_5961, encoded by SLC7A9 or SLC7A6 or SLC3A1.
- histidine [cytosol] + Na+ [extracellular] + tyrosine [extracellular] => histidine [extracellular] + Na+ [cytosol] + tyrosine [cytosol]. HMR_5865, encoded by SLC7A6.
- histidine [extracellular] + tyrosine [cytosol] => histidine [cytosol] + tyrosine [extracellular]. HMR_5962, encoded by SLC7A9 or SLC7A6 or SLC3A1.
- histidine [cytosol] + leucine [extracellular] + Na+ [extracellular] => histidine [extracellular] + leucine [cytosol] + Na+ [cytosol]. HMR_5875, encoded by SLC7A6.
- histidine [extracellular] + leucine [cytosol] => histidine [cytosol] + leucine [extracellular]. HMR_5964, encoded by SLC7A9 or SLC7A6 or SLC3A1.
- histidine [cytosol] + Na+ [extracellular] + proline [extracellular] => histidine [extracellular] + Na+ [cytosol] + proline [cytosol]. HMR_5880, encoded by SLC7A6.
- histidine [extracellular] + proline [cytosol] => histidine [cytosol] + proline [extracellular]. HMR_5965, encoded by SLC7A9 or SLC7A6 or SLC3A1.
- histidine [cytosol] + Na+ [extracellular] + valine [extracellular] => histidine [extracellular] + Na+ [cytosol] + valine [cytosol]. HMR_5890, encoded by SLC7A6.
- histidine [extracellular] + valine [cytosol] => histidine [cytosol] + valine [extracellular]. HMR_5967, encoded by SLC7A9 or SLC7A6 or SLC3A1.
- histidine [cytosol] + Na+ [extracellular] + threonine [extracellular] => histidine [extracellular] + Na+ [cytosol] + threonine [cytosol]. HMR_5895, encoded by SLC7A6.
- histidine [extracellular] + threonine [cytosol] => histidine [cytosol] + threonine [extracellular]. HMR_5968, encoded by SLC7A9 or SLC7A6 or SLC3A1.
- histidine [cytosol] + homoserine [extracellular] + Na+ [extracellular] => histidine [extracellular] + homoserine [cytosol] + Na+ [cytosol]. HMR_5900, encoded by SLC7A6.
- histidine [extracellular] + isoleucine [cytosol] => histidine [cytosol] + isoleucine [extracellular]. HMR_5970, encoded by SLC7A9 or SLC7A6 or SLC3A1.
- histidine [cytosol] + isoleucine [extracellular] + Na+ [extracellular] => histidine [extracellular] + isoleucine [cytosol] + Na+ [cytosol]. HMR_5905, encoded by SLC7A6.
- H+ [cytosol] + histidine [extracellular] + Na+ [extracellular] => H+ [extracellular] + histidine [cytosol] + Na+ [cytosol]. HMR_6384, encoded by SLC38A5 or SLC38A2.
- chloride [extracellular] + histidine [extracellular] + 2 Na+ [extracellular] => chloride [cytosol] + histidine [cytosol] + 2 Na+ [cytosol]. HMR 9593, encoded by SLC6A9.
- histidine [extracellular] => histidine [cytosol]. L-Histidine Transport via Diffusion (Extracellular to Cytosol), encoded by SLC38A4. PMID 11342143, 11414754.
- isoleucine [cytosol] + lysine [extracellular] => isoleucine [extracellular] + lysine [cytosol]. HMR_5922, encoded by SLC7A9 or SLC7A6 or SLC3A1.
- isoleucine [extracellular] + lysine [cytosol] + Na+ [extracellular] => isoleucine [cytosol] + lysine [extracellular] + Na+ [cytosol]. HMR_5902, encoded by SLC7A6.
- isoleucine [cytosol] + ornithine [extracellular] => isoleucine [extracellular] + ornithine [cytosol]. HMR_5954, encoded by SLC7A9 or SLC7A6 or SLC3A1.
- isoleucine [extracellular] + Na+ [extracellular] + ornithine [cytosol] => isoleucine [cytosol] + Na+ [cytosol] + ornithine [extracellular]. HMR_5904, encoded by SLC7A6.
- isoleucine [extracellular] <=> isoleucine [cytosol]. Transport of L-Isoleucine  via Diffusion (EC 1.11.1.8), encoded by SLC43A1 or SLC43A2. PMID 12930836, 14624363, 15659399.
- glutamine [extracellular] + isoleucine [cytosol] <=> glutamine [cytosol] + isoleucine [extracellular]. Amino Acid-Polyamine-Organocation (Apc) Tcdb:2.A.3.8.1, encoded by SLC7A5. PMID 14770309, 14770310.
- glutamine [extracellular] + methionine [cytosol] <=> glutamine [cytosol] + methionine [extracellular]. Amino Acid-Polyamine-Organocation (Apc) Tcdb:2.A.3.8.1, encoded by SLC7A5. PMID 14770309, 14770310.
- glutamine [extracellular] + tryptophan [cytosol] <=> glutamine [cytosol] + tryptophan [extracellular]. Amino Acid-Polyamine-Organocation (Apc) Tcdb:2.A.3.8.1, encoded by SLC7A5. PMID 14770309, 14770310.
- glutamine [extracellular] + phenylalanine [cytosol] <=> glutamine [cytosol] + phenylalanine [extracellular]. Amino Acid-Polyamine-Organocation (Apc) Tcdb:2.A.3.8.1, encoded by SLC7A5. PMID 14770309, 14770310.
- glutamine [extracellular] + tyrosine [cytosol] <=> glutamine [cytosol] + tyrosine [extracellular]. Amino Acid-Polyamine-Organocation (Apc) Tcdb:2.A.3.8.1, encoded by SLC7A5. PMID 14770309, 14770310.
- glutamine [extracellular] + leucine [cytosol] <=> glutamine [cytosol] + leucine [extracellular]. Amino Acid-Polyamine-Organocation (Apc) Tcdb:2.A.3.8.1, encoded by SLC7A5. PMID 14770309, 14770310.
- glutamine [extracellular] + proline [cytosol] <=> glutamine [cytosol] + proline [extracellular]. Amino Acid-Polyamine-Organocation (Apc) Tcdb:2.A.3.8.1, encoded by SLC7A5. PMID 14770309, 14770310.
- glutamine [extracellular] + valine [cytosol] <=> glutamine [cytosol] + valine [extracellular]. Amino Acid-Polyamine-Organocation (Apc) Tcdb:2.A.3.8.1, encoded by SLC7A5. PMID 14770309, 14770310.
- glutamine [extracellular] + homoserine [cytosol] <=> glutamine [cytosol] + homoserine [extracellular]. Amino Acid-Polyamine-Organocation (Apc) Tcdb:2.A.3.8.1, encoded by SLC7A5. PMID 14770309, 14770310.
- glutamine [extracellular] <=> glutamine [cytosol]. Major Facilitator (Mfs) Tcdb:2.A.1.44.1, encoded by SLC43A1. PMID 10049700, 10574970, 11389679, 11557028, 11564694, 12824232, 12930836, 14574404, 16288981, 911815.
- homoserine [extracellular] + Na+ [extracellular] => homoserine [cytosol] + Na+ [cytosol]. HMR_6379, encoded by SLC7A2 or SLC7A1 or SLC7A3.
- homoserine [extracellular] + isoleucine [cytosol] <=> homoserine [cytosol] + isoleucine [extracellular]. Amino Acid-Polyamine-Organocation (Apc) Tcdb:2.A.3.8.1, encoded by SLC7A5. PMID 14770309, 14770310.
- homoserine [extracellular] <=> homoserine [cytosol]. Major Facilitator (Mfs) Tcdb:2.A.1.44.1, encoded by SLC43A1. PMID 10049700, 10574970, 11389679, 11557028, 11564694, 12824232, 12930836, 14574404, 16288981, 911815.
- chloride [extracellular] + isoleucine [extracellular] + 2 Na+ [extracellular] => chloride [cytosol] + isoleucine [cytosol] + 2 Na+ [cytosol]. HMR_9594, encoded by SLC6A9.
- isoleucine [extracellular] + leucine [cytosol] => isoleucine [cytosol] + leucine [extracellular]. Transport of L-Isoleucine by Lat1 in Association with 4F2Hc, encoded by SLC7A5 or SLC3A2. PMID 19035290, 12634921, 11901210.
- leucine [extracellular] + Na+ [extracellular] + serine [cytosol] => leucine [cytosol] + Na+ [cytosol] + serine [extracellular]. HMR_5725, encoded by SLC7A6.
- leucine [cytosol] + Na+ [extracellular] + serine [extracellular] => leucine [extracellular] + Na+ [cytosol] + serine [cytosol]. HMR_5640, encoded by SLC7A6 or SLC7A5.
- leucine [extracellular] + methionine [cytosol] + Na+ [extracellular] => leucine [cytosol] + methionine [extracellular] + Na+ [cytosol]. HMR_5726, encoded by SLC7A6.
- leucine [cytosol] + methionine [extracellular] + Na+ [extracellular] => leucine [extracellular] + methionine [cytosol] + Na+ [cytosol]. HMR_5655, encoded by SLC7A6 or SLC7A5.
- leucine [extracellular] + Na+ [extracellular] + tryptophan [cytosol] => leucine [cytosol] + Na+ [cytosol] + tryptophan [extracellular]. HMR_5727, encoded by SLC7A6.
- leucine [cytosol] + Na+ [extracellular] + tryptophan [extracellular] => leucine [extracellular] + Na+ [cytosol] + tryptophan [cytosol]. HMR_5670, encoded by SLC7A6 or SLC7A5.
- leucine [extracellular] + Na+ [extracellular] + phenylalanine [cytosol] => leucine [cytosol] + Na+ [cytosol] + phenylalanine [extracellular]. HMR_5728, encoded by SLC7A6.
- leucine [cytosol] + Na+ [extracellular] + phenylalanine [extracellular] => leucine [extracellular] + Na+ [cytosol] + phenylalanine [cytosol]. HMR_5685, encoded by SLC7A6.
- leucine [extracellular] + Na+ [extracellular] + tyrosine [cytosol] => leucine [cytosol] + Na+ [cytosol] + tyrosine [extracellular]. HMR_5729, encoded by SLC7A6.
- leucine [cytosol] + Na+ [extracellular] + tyrosine [extracellular] => leucine [extracellular] + Na+ [cytosol] + tyrosine [cytosol]. HMR_5700, encoded by SLC7A6.
- leucine [extracellular] + Na+ [extracellular] + proline [cytosol] => leucine [cytosol] + Na+ [cytosol] + proline [extracellular]. HMR_5731, encoded by SLC7A6.
- leucine [cytosol] + Na+ [extracellular] + proline [extracellular] => leucine [extracellular] + Na+ [cytosol] + proline [cytosol]. HMR_5746, encoded by SLC7A6.
- leucine [extracellular] + Na+ [extracellular] + valine [cytosol] => leucine [cytosol] + Na+ [cytosol] + valine [extracellular]. HMR_5733, encoded by SLC7A6.
- leucine [cytosol] + Na+ [extracellular] + valine [extracellular] => leucine [extracellular] + Na+ [cytosol] + valine [cytosol]. HMR_5776, encoded by SLC7A6.
- leucine [extracellular] + Na+ [extracellular] + threonine [cytosol] => leucine [cytosol] + Na+ [cytosol] + threonine [extracellular]. HMR_5734, encoded by SLC7A6.
- leucine [cytosol] + Na+ [extracellular] + threonine [extracellular] => leucine [extracellular] + Na+ [cytosol] + threonine [cytosol]. HMR_5791, encoded by SLC7A6.
- leucine [extracellular] + lysine [cytosol] + Na+ [extracellular] => leucine [cytosol] + lysine [extracellular] + Na+ [cytosol]. HMR_5872, encoded by SLC7A6.
- leucine [cytosol] + lysine [extracellular] => leucine [extracellular] + lysine [cytosol]. HMR_5916, encoded by SLC7A9 or SLC7A6 or SLC3A1.
- leucine [extracellular] + Na+ [extracellular] + ornithine [cytosol] => leucine [cytosol] + Na+ [cytosol] + ornithine [extracellular]. HMR_5874, encoded by SLC7A6.
- leucine [cytosol] + ornithine [extracellular] => leucine [extracellular] + ornithine [cytosol]. HMR_5948, encoded by SLC7A9 or SLC7A6 or SLC3A1.
- chloride [extracellular] + leucine [extracellular] + 2 Na+ [extracellular] => chloride [cytosol] + leucine [cytosol] + 2 Na+ [cytosol]. HMR_9595, encoded by SLC6A9.
- leucine [extracellular] <=> leucine [cytosol]. Transport of L-Leucine  via Diffusion (EC 1.1.1.27), encoded by SLC43A1 or SLC43A2. PMID 12930836, 14624363, 15659399.
- leucine [extracellular] + proline [cytosol] <=> leucine [cytosol] + proline [extracellular]. Amino Acid-Polyamine-Organocation (Apc) Tcdb:2.A.3.8.1, encoded by SLC7A5. PMID 14770309, 14770310.
- leucine [extracellular] + valine [cytosol] <=> leucine [cytosol] + valine [extracellular]. Amino Acid-Polyamine-Organocation (Apc) Tcdb:2.A.3.8.1, encoded by SLC7A5. PMID 14770309, 14770310.
- leucine [extracellular] + threonine [cytosol] <=> leucine [cytosol] + threonine [extracellular]. Amino Acid-Polyamine-Organocation (Apc) Tcdb:2.A.3.8.1, encoded by SLC7A5. PMID 14770309, 14770310.
- L-dopa [extracellular] + leucine [cytosol] => L-dopa [cytosol] + leucine [extracellular]. Transport of 3, 4-Dihydroxy-L-Phenylalanine by Lat1 in Association with 4F2Hc, Across the Apical Surface of the Membranes, encoded by SLC7A5 or SLC3A2. PMID 19035290, 12634921, 11901210.
- L-dopa [cytosol] <=> L-dopa [extracellular]. HMR_8081, encoded by SLC16A10.
- L-dopa [extracellular] <=> L-dopa [cytosol]. 3, 4-Dihydroxy-L-Phenylalanine Transport, encoded by SLC16A10. PMID 11827462.
- leucine [extracellular] + phenylalanine [cytosol] <=> leucine [cytosol] + phenylalanine [extracellular]. Transport of L-Leucine and L-Phenylalanine l by Lat2, encoded by SLC7A8 or SLC3A2. PMID 10574970, 18195088.
- cystine [extracellular] + leucine [cytosol] => cystine [cytosol] + leucine [extracellular]. Transport of L-Cystine in Exchange of L-Leucine by B0, +At Transporter, encoded by SLC7A9 or SLC3A1. PMID 10958334, 19184091, 18195088, 11546643.
- leucine [cytosol] + kynurenine [extracellular] <=> kynurenine [cytosol] + leucine [extracellular]. Transport of L-Kynurenine (EC 5.1.3.1), encoded by SLC43A1.
- kynurenine [extracellular] <=> kynurenine [cytosol]. Transport of L-Kynurenine, encoded by SLC43A1 or SLC43A2.
- phenylalanine [cytosol] + kynurenine [extracellular] <=> kynurenine [cytosol] + phenylalanine [extracellular]. Transport of L-Kynurenine, encoded by SLC7A8.
- phenylalanine [cytosol] <=> phenylalanine [extracellular]. HMR_5082, encoded by SLC7A2 or SLC7A8 or SLC7A5 or SLC16A10 or SLC36A1 or SLC7A1 or SLC43A1 or SLC7A7 or SLC7A3 or SLC43A2 or SLC3A2.
- Na+ [extracellular] + phenylalanine [extracellular] => Na+ [cytosol] + phenylalanine [cytosol]. HMR_5319, encoded by SLC7A2 or SLC38A1 or SLC38A2 or SLC38A4 or SLC7A1 or SLC7A3 or SLC6A19.
- phenylalanine [cytosol] + serine [extracellular] <=> phenylalanine [extracellular] + serine [cytosol]. HMR_5502, encoded by SLC7A5.
- phenylalanine [cytosol] + tryptophan [extracellular] <=> phenylalanine [extracellular] + tryptophan [cytosol]. HMR_5523, encoded by SLC7A5.
- phenylalanine [cytosol] + tyrosine [extracellular] <=> phenylalanine [extracellular] + tyrosine [cytosol]. HMR_5533, encoded by SLC7A5 or ABCA1.
- phenylalanine [cytosol] + proline [extracellular] <=> phenylalanine [extracellular] + proline [cytosol]. HMR_5536, encoded by SLC7A5 or ABCA1.
- phenylalanine [cytosol] + valine [extracellular] <=> phenylalanine [extracellular] + valine [cytosol]. HMR_5538, encoded by SLC7A5 or ABCA1.
- phenylalanine [cytosol] + threonine [extracellular] <=> phenylalanine [extracellular] + threonine [cytosol]. HMR_5539, encoded by SLC7A5 or ABCA1.
- Na+ [extracellular] + phenylalanine [extracellular] + serine [cytosol] => Na+ [cytosol] + phenylalanine [cytosol] + serine [extracellular]. HMR_5680, encoded by SLC7A6.
- Na+ [extracellular] + phenylalanine [cytosol] + serine [extracellular] => Na+ [cytosol] + phenylalanine [extracellular] + serine [cytosol]. HMR_5637, encoded by SLC7A6 or SLC7A5.
- methionine [cytosol] + Na+ [extracellular] + phenylalanine [extracellular] => methionine [extracellular] + Na+ [cytosol] + phenylalanine [cytosol]. HMR_5681, encoded by SLC7A6.
- methionine [cytosol] + valine [extracellular] <=> methionine [extracellular] + valine [cytosol]. HMR_5519, encoded by SLC7A5.
- methionine [cytosol] + threonine [extracellular] <=> methionine [extracellular] + threonine [cytosol]. HMR_5520, encoded by SLC7A5.
- methionine [extracellular] + Na+ [extracellular] + serine [cytosol] => methionine [cytosol] + Na+ [cytosol] + serine [extracellular]. HMR_5650, encoded by SLC7A6 or SLC7A5.
- methionine [cytosol] + Na+ [extracellular] + serine [extracellular] => methionine [extracellular] + Na+ [cytosol] + serine [cytosol]. HMR_5635, encoded by SLC7A6 or SLC7A5.
- methionine [extracellular] + Na+ [extracellular] + tryptophan [cytosol] => methionine [cytosol] + Na+ [cytosol] + tryptophan [extracellular]. HMR_5651, encoded by SLC7A6 or SLC7A5.
- methionine [cytosol] + Na+ [extracellular] + tryptophan [extracellular] => methionine [extracellular] + Na+ [cytosol] + tryptophan [cytosol]. HMR_5666, encoded by SLC7A6 or SLC7A5.
- methionine [extracellular] + Na+ [extracellular] + phenylalanine [cytosol] => methionine [cytosol] + Na+ [cytosol] + phenylalanine [extracellular]. HMR_5652, encoded by SLC7A6 or SLC7A5.
- methionine [cytosol] + Na+ [extracellular] + tyrosine [extracellular] => methionine [extracellular] + Na+ [cytosol] + tyrosine [cytosol]. HMR_5696, encoded by SLC7A6.
- methionine [extracellular] + Na+ [extracellular] + tyrosine [cytosol] => methionine [cytosol] + Na+ [cytosol] + tyrosine [extracellular]. HMR_5653, encoded by SLC7A6 or SLC7A5.
- methionine [cytosol] + Na+ [extracellular] + proline [extracellular] => methionine [extracellular] + Na+ [cytosol] + proline [cytosol]. HMR_5741, encoded by SLC7A6.
- methionine [extracellular] + Na+ [extracellular] + proline [cytosol] => methionine [cytosol] + Na+ [cytosol] + proline [extracellular]. HMR_5656, encoded by SLC7A6 or SLC7A5.
- methionine [cytosol] + Na+ [extracellular] + valine [extracellular] => methionine [extracellular] + Na+ [cytosol] + valine [cytosol]. HMR_5771, encoded by SLC7A6.
- methionine [extracellular] + Na+ [extracellular] + valine [cytosol] => methionine [cytosol] + Na+ [cytosol] + valine [extracellular]. HMR_5658, encoded by SLC7A6 or SLC7A5.
- methionine [cytosol] + Na+ [extracellular] + threonine [extracellular] => methionine [extracellular] + Na+ [cytosol] + threonine [cytosol]. HMR_5786, encoded by SLC7A6.
- methionine [extracellular] + Na+ [extracellular] + threonine [cytosol] => methionine [cytosol] + Na+ [cytosol] + threonine [extracellular]. HMR_5659, encoded by SLC7A6 or SLC7A5.
- lysine [extracellular] + methionine [cytosol] => lysine [cytosol] + methionine [extracellular]. HMR_5911, encoded by SLC7A9 or SLC7A6 or SLC3A1.
- lysine [cytosol] + Na+ [extracellular] + serine [extracellular] => lysine [extracellular] + Na+ [cytosol] + serine [cytosol]. HMR_5842, encoded by SLC7A6 or SLC3A1 or SLC7A7.
- lysine [extracellular] + serine [cytosol] => lysine [cytosol] + serine [extracellular]. HMR_5910, encoded by SLC7A9 or SLC7A6 or SLC3A1.
- lysine [cytosol] + methionine [extracellular] + Na+ [extracellular] => lysine [extracellular] + methionine [cytosol] + Na+ [cytosol]. HMR_5847, encoded by SLC7A6.
- lysine [extracellular] + tryptophan [cytosol] => lysine [cytosol] + tryptophan [extracellular]. HMR_5912, encoded by SLC7A9 or SLC7A6 or SLC3A1.
- lysine [cytosol] + Na+ [extracellular] + tryptophan [extracellular] => lysine [extracellular] + Na+ [cytosol] + tryptophan [cytosol]. HMR_5852, encoded by SLC7A6.
- lysine [extracellular] + phenylalanine [cytosol] => lysine [cytosol] + phenylalanine [extracellular]. HMR_5913, encoded by SLC7A9 or SLC7A6 or SLC3A1.
- lysine [cytosol] + Na+ [extracellular] + phenylalanine [extracellular] => lysine [extracellular] + Na+ [cytosol] + phenylalanine [cytosol]. HMR_5857, encoded by SLC7A6.
- lysine [extracellular] + tyrosine [cytosol] => lysine [cytosol] + tyrosine [extracellular]. HMR_5914, encoded by SLC7A9 or SLC7A6 or SLC3A1.
- lysine [cytosol] + Na+ [extracellular] + tyrosine [extracellular] => lysine [extracellular] + Na+ [cytosol] + tyrosine [cytosol]. HMR_5862, encoded by SLC7A6.
- lysine [extracellular] + proline [cytosol] => lysine [cytosol] + proline [extracellular]. HMR_5917, encoded by SLC7A9 or SLC7A6 or SLC3A1.
- lysine [cytosol] + Na+ [extracellular] + proline [extracellular] => lysine [extracellular] + Na+ [cytosol] + proline [cytosol]. HMR_5877, encoded by SLC7A6.
- lysine [extracellular] + valine [cytosol] => lysine [cytosol] + valine [extracellular]. HMR_5919, encoded by SLC7A9 or SLC7A6 or SLC3A1.
- lysine [cytosol] + Na+ [extracellular] + valine [extracellular] => lysine [extracellular] + Na+ [cytosol] + valine [cytosol]. HMR_5887, encoded by SLC7A6.
- lysine [extracellular] + threonine [cytosol] => lysine [cytosol] + threonine [extracellular]. HMR_5920, encoded by SLC7A9 or SLC7A6 or SLC3A1.
- lysine [cytosol] + Na+ [extracellular] + threonine [extracellular] => lysine [extracellular] + Na+ [cytosol] + threonine [cytosol]. HMR_5892, encoded by SLC7A6.
- lysine [extracellular] + Na+ [extracellular] => lysine [cytosol] + Na+ [cytosol]. HMR_8917, encoded by SLC22A5.
- lysine [extracellular] + ornithine [cytosol] <=> lysine [cytosol] + ornithine [extracellular]. Y+Lat2 Utilized Transport, encoded by SLC7A6. PMID 14770309, 14770310.
- ornithine [extracellular] => ornithine [cytosol]. HMR_5094, encoded by SLC7A2 or SLC38A4 or SLC7A1 or SLC7A3.
- Na+ [extracellular] + ornithine [cytosol] + serine [extracellular] => Na+ [cytosol] + ornithine [extracellular] + serine [cytosol]. HMR_5844, encoded by SLC7A6.
- ornithine [extracellular] + serine [cytosol] => ornithine [cytosol] + serine [extracellular]. HMR_5942, encoded by SLC7A9 or SLC7A6 or SLC3A1.
- methionine [extracellular] + Na+ [extracellular] + ornithine [cytosol] => methionine [cytosol] + Na+ [cytosol] + ornithine [extracellular]. HMR_5849, encoded by SLC7A6.
- methionine [cytosol] + ornithine [extracellular] => methionine [extracellular] + ornithine [cytosol]. HMR_5943, encoded by SLC7A9 or SLC7A6 or SLC3A1.
- chloride [extracellular] + methionine [extracellular] + 2 Na+ [extracellular] => chloride [cytosol] + methionine [cytosol] + 2 Na+ [cytosol]. HMR_9597, encoded by SLC6A9.
- methionine [extracellular] <=> methionine [cytosol]. L-Methionine Transport via Diffusion (Extracellular to Cytosol) (EC 6.2.1.4), encoded by SLC43A1 or SLC43A2. PMID 12930836, 14624363, 15659399.
- methionine [extracellular] + tryptophan [cytosol] <=> methionine [cytosol] + tryptophan [extracellular]. Amino Acid-Polyamine-Organocation (Apc) Tcdb:2.A.3.8.1, encoded by SLC7A5. PMID 14770309, 14770310.
- methionine [extracellular] + phenylalanine [cytosol] <=> methionine [cytosol] + phenylalanine [extracellular]. Amino Acid-Polyamine-Organocation (Apc) Tcdb:2.A.3.8.1, encoded by SLC7A5. PMID 14770309, 14770310.
- methionine [extracellular] + tyrosine [cytosol] <=> methionine [cytosol] + tyrosine [extracellular]. Amino Acid-Polyamine-Organocation (Apc) Tcdb:2.A.3.8.1, encoded by SLC7A5. PMID 14770309, 14770310.
- methionine [extracellular] + proline [cytosol] <=> methionine [cytosol] + proline [extracellular]. Amino Acid-Polyamine-Organocation (Apc) Tcdb:2.A.3.8.1, encoded by SLC7A5. PMID 14770309, 14770310.
- methionine [extracellular] + valine [cytosol] <=> methionine [cytosol] + valine [extracellular]. Amino Acid-Polyamine-Organocation (Apc) Tcdb:2.A.3.8.1, encoded by SLC7A5. PMID 14770309, 14770310.
- methionine [extracellular] + threonine [cytosol] <=> methionine [cytosol] + threonine [extracellular]. Amino Acid-Polyamine-Organocation (Apc) Tcdb:2.A.3.8.1, encoded by SLC7A5. PMID 14770309, 14770310.
- threonine [extracellular] => threonine [cytosol]. HMR_5091, encoded by SLC7A2 or SLC7A8 or SLC7A5 or SLC36A1 or SLC7A10 or SLC7A1 or SLC43A1 or SLC7A7 or SLC7A3 or SLC43A2 or SLC3A2.
- serine [cytosol] + threonine [extracellular] <=> serine [extracellular] + threonine [cytosol]. HMR_5509, encoded by SLC7A5.
- serine [extracellular] => serine [cytosol]. HMR_5079, encoded by SLC7A2 or SLC7A8 or SLC7A5 or SLC36A1 or SLC7A10 or SLC7A1 or SLC43A1 or SLC7A7 or SLC7A3 or SLC43A2 or SLC3A2.
- serine [cytosol] + tryptophan [extracellular] <=> serine [extracellular] + tryptophan [cytosol]. HMR_5501, encoded by SLC7A5.
- serine [cytosol] + tyrosine [extracellular] <=> serine [extracellular] + tyrosine [cytosol]. HMR_5503, encoded by SLC7A5.
- serine [cytosol] + valine [extracellular] <=> serine [extracellular] + valine [cytosol]. HMR_5508, encoded by SLC7A5.
- Na+ [extracellular] + serine [extracellular] + tryptophan [cytosol] => Na+ [cytosol] + serine [cytosol] + tryptophan [extracellular]. HMR_5636, encoded by SLC7A6 or SLC7A5.
- Na+ [extracellular] + serine [cytosol] + tryptophan [extracellular] => Na+ [cytosol] + serine [extracellular] + tryptophan [cytosol]. HMR_5665, encoded by SLC7A6 or SLC7A5.
- Na+ [extracellular] + serine [extracellular] + tyrosine [cytosol] => Na+ [cytosol] + serine [cytosol] + tyrosine [extracellular]. HMR_5638, encoded by SLC7A6 or SLC7A5.
- Na+ [extracellular] + serine [cytosol] + tyrosine [extracellular] => Na+ [cytosol] + serine [extracellular] + tyrosine [cytosol]. HMR_5695, encoded by SLC7A6.
- Na+ [extracellular] + proline [cytosol] + serine [extracellular] => Na+ [cytosol] + proline [extracellular] + serine [cytosol]. HMR_5641, encoded by SLC7A6 or SLC7A5.
- proline [cytosol] + tryptophan [extracellular] <=> proline [extracellular] + tryptophan [cytosol]. HMR_5527, encoded by SLC7A5 or ABCA1.
- proline [cytosol] + tyrosine [extracellular] <=> proline [extracellular] + tyrosine [cytosol]. HMR_5544, encoded by SLC7A5.
- proline [cytosol] + valine [extracellular] <=> proline [extracellular] + valine [cytosol]. HMR_5564, encoded by SLC7A5.
- proline [cytosol] + threonine [extracellular] <=> proline [extracellular] + threonine [cytosol]. HMR_5565, encoded by SLC7A5.
- Na+ [extracellular] + proline [extracellular] + serine [cytosol] => Na+ [cytosol] + proline [cytosol] + serine [extracellular]. HMR_5740, encoded by SLC7A6.
- Na+ [extracellular] + proline [cytosol] + tryptophan [extracellular] => Na+ [cytosol] + proline [extracellular] + tryptophan [cytosol]. HMR_5671, encoded by SLC7A6 or SLC7A5.
- Na+ [extracellular] + proline [extracellular] + tryptophan [cytosol] => Na+ [cytosol] + proline [cytosol] + tryptophan [extracellular]. HMR_5742, encoded by SLC7A6.
- Na+ [extracellular] + phenylalanine [extracellular] + proline [cytosol] => Na+ [cytosol] + phenylalanine [cytosol] + proline [extracellular]. HMR_5686, encoded by SLC7A6.
- Na+ [extracellular] + phenylalanine [cytosol] + tryptophan [extracellular] => Na+ [cytosol] + phenylalanine [extracellular] + tryptophan [cytosol]. HMR_5667, encoded by SLC7A6 or SLC7A5.
- Na+ [extracellular] + phenylalanine [extracellular] + tryptophan [cytosol] => Na+ [cytosol] + phenylalanine [cytosol] + tryptophan [extracellular]. HMR_5682, encoded by SLC7A6.
- Na+ [extracellular] + phenylalanine [cytosol] + tyrosine [extracellular] => Na+ [cytosol] + phenylalanine [extracellular] + tyrosine [cytosol]. HMR_5698, encoded by SLC7A6.
- Na+ [extracellular] + phenylalanine [extracellular] + tyrosine [cytosol] => Na+ [cytosol] + phenylalanine [cytosol] + tyrosine [extracellular]. HMR_5683, encoded by SLC7A6.
- Na+ [extracellular] + phenylalanine [cytosol] + proline [extracellular] => Na+ [cytosol] + phenylalanine [extracellular] + proline [cytosol]. HMR_5743, encoded by SLC7A6.
- Na+ [extracellular] + phenylalanine [extracellular] + valine [cytosol] => Na+ [cytosol] + phenylalanine [cytosol] + valine [extracellular]. HMR_5688, encoded by SLC7A6.
- Na+ [extracellular] + phenylalanine [cytosol] + valine [extracellular] => Na+ [cytosol] + phenylalanine [extracellular] + valine [cytosol]. HMR_5773, encoded by SLC7A6.
- Na+ [extracellular] + phenylalanine [extracellular] + threonine [cytosol] => Na+ [cytosol] + phenylalanine [cytosol] + threonine [extracellular]. HMR_5689, encoded by SLC7A6.
- Na+ [extracellular] + phenylalanine [cytosol] + threonine [extracellular] => Na+ [cytosol] + phenylalanine [extracellular] + threonine [cytosol]. HMR_5788, encoded by SLC7A6.
- Na+ [extracellular] + ornithine [cytosol] + phenylalanine [extracellular] => Na+ [cytosol] + ornithine [extracellular] + phenylalanine [cytosol]. HMR_5859, encoded by SLC7A6.
- ornithine [extracellular] + tryptophan [cytosol] => ornithine [cytosol] + tryptophan [extracellular]. HMR_5944, encoded by SLC7A9 or SLC7A6 or SLC3A1.
- Na+ [extracellular] + ornithine [cytosol] + tryptophan [extracellular] => Na+ [cytosol] + ornithine [extracellular] + tryptophan [cytosol]. HMR_5854, encoded by SLC7A6.
- ornithine [extracellular] + phenylalanine [cytosol] => ornithine [cytosol] + phenylalanine [extracellular]. HMR_5945, encoded by SLC7A9 or SLC7A6 or SLC3A1.
- Na+ [extracellular] + ornithine [cytosol] + tyrosine [extracellular] => Na+ [cytosol] + ornithine [extracellular] + tyrosine [cytosol]. HMR_5864, encoded by SLC7A6.
- ornithine [extracellular] + tyrosine [cytosol] => ornithine [cytosol] + tyrosine [extracellular]. HMR_5946, encoded by SLC7A9 or SLC7A6 or SLC3A1.
- Na+ [extracellular] + ornithine [cytosol] + proline [extracellular] => Na+ [cytosol] + ornithine [extracellular] + proline [cytosol]. HMR_5879, encoded by SLC7A6.
- ornithine [extracellular] + proline [cytosol] => ornithine [cytosol] + proline [extracellular]. HMR_5949, encoded by SLC7A9 or SLC7A6 or SLC3A1.
- Na+ [extracellular] + ornithine [cytosol] + valine [extracellular] => Na+ [cytosol] + ornithine [extracellular] + valine [cytosol]. HMR_5889, encoded by SLC7A6.
- ornithine [extracellular] + valine [cytosol] => ornithine [cytosol] + valine [extracellular]. HMR_5951, encoded by SLC7A9 or SLC7A6 or SLC3A1.
- Na+ [extracellular] + ornithine [cytosol] + threonine [extracellular] => Na+ [cytosol] + ornithine [extracellular] + threonine [cytosol]. HMR_5894, encoded by SLC7A6.
- ornithine [extracellular] + threonine [cytosol] => ornithine [cytosol] + threonine [extracellular]. HMR_5952, encoded by SLC7A9 or SLC7A6 or SLC3A1.
- Na+ [extracellular] + threonine [extracellular] => Na+ [cytosol] + threonine [cytosol]. HMR_5326, encoded by SLC6A15 or SLC38A1 or SLC38A2 or SLC38A4.
- threonine [cytosol] + tryptophan [extracellular] <=> threonine [extracellular] + tryptophan [cytosol]. HMR_5530, encoded by SLC7A5 or ABCA1.
- threonine [cytosol] + tyrosine [extracellular] <=> threonine [extracellular] + tyrosine [cytosol]. HMR_5547, encoded by SLC7A5 or SLC4A5.
- threonine [cytosol] + valine [extracellular] <=> threonine [extracellular] + valine [cytosol]. HMR_5572, encoded by SLC7A5.
- Na+ [extracellular] + serine [cytosol] + threonine [extracellular] => Na+ [cytosol] + serine [extracellular] + threonine [cytosol]. HMR_5785, encoded by SLC7A6 or SLC1A5 or SLC1A4.
- Na+ [extracellular] + serine [extracellular] + valine [cytosol] => Na+ [cytosol] + serine [cytosol] + valine [extracellular]. HMR_5643, encoded by SLC7A6 or SLC7A5.
- Na+ [extracellular] + serine [cytosol] + valine [extracellular] => Na+ [cytosol] + serine [extracellular] + valine [cytosol]. HMR_5770, encoded by SLC7A6.
- Na+ [extracellular] + serine [extracellular] + threonine [cytosol] => Na+ [cytosol] + serine [cytosol] + threonine [extracellular]. HMR_5644, encoded by SLC7A6 or SLC1A5 or SLC1A4.
- cystine [extracellular] + serine [cytosol] => cystine [cytosol] + serine [extracellular]. HMR_8687, encoded by SLC7A9 or SLC7A6 or SLC3A1.
- H+ [extracellular] + serine [extracellular] => H+ [cytosol] + serine [cytosol]. HMR_6374, encoded by SLC36A1 or SLC36A4 or SLC36A3 or SLC36A2.
- serine [extracellular] + tryptophan [cytosol] <=> serine [cytosol] + tryptophan [extracellular]. Amino Acid-Polyamine-Organocation (Apc) Tcdb:2.A.3.8.1, encoded by SLC7A5. PMID 14770309, 14770310.
- serine [extracellular] + tyrosine [cytosol] <=> serine [cytosol] + tyrosine [extracellular]. Amino Acid-Polyamine-Organocation (Apc) Tcdb:2.A.3.8.1, encoded by SLC7A5. PMID 14770309, 14770310.
- serine [extracellular] + valine [cytosol] <=> serine [cytosol] + valine [extracellular]. Amino Acid-Polyamine-Organocation (Apc) Tcdb:2.A.3.8.1, encoded by SLC7A5. PMID 14770309, 14770310.
- serine [extracellular] + threonine [cytosol] <=> serine [cytosol] + threonine [extracellular]. Amino Acid-Polyamine-Organocation (Apc) Tcdb:2.A.3.8.1, encoded by SLC7A5. PMID 14770309, 14770310.
- Na+ [extracellular] + threonine [extracellular] + tryptophan [cytosol] => Na+ [cytosol] + threonine [cytosol] + tryptophan [extracellular]. HMR_5787, encoded by SLC7A6.
- Na+ [extracellular] + threonine [cytosol] + tryptophan [extracellular] => Na+ [cytosol] + threonine [extracellular] + tryptophan [cytosol]. HMR_5674, encoded by SLC7A6 or SLC7A5.
- Na+ [extracellular] + threonine [extracellular] + tyrosine [cytosol] => Na+ [cytosol] + threonine [cytosol] + tyrosine [extracellular]. HMR_5789, encoded by SLC7A6.
- Na+ [extracellular] + threonine [cytosol] + tyrosine [extracellular] => Na+ [cytosol] + threonine [extracellular] + tyrosine [cytosol]. HMR_5704, encoded by SLC7A6.
- Na+ [extracellular] + proline [cytosol] + threonine [extracellular] => Na+ [cytosol] + proline [extracellular] + threonine [cytosol]. HMR_5792, encoded by SLC7A6.
- Na+ [extracellular] + proline [extracellular] + tyrosine [cytosol] => Na+ [cytosol] + proline [cytosol] + tyrosine [extracellular]. HMR_5744, encoded by SLC7A6.
- Na+ [extracellular] + proline [cytosol] + tyrosine [extracellular] => Na+ [cytosol] + proline [extracellular] + tyrosine [cytosol]. HMR_5701, encoded by SLC7A6.
- Na+ [extracellular] + proline [extracellular] + valine [cytosol] => Na+ [cytosol] + proline [cytosol] + valine [extracellular]. HMR_5748, encoded by SLC7A6.
- Na+ [extracellular] + proline [cytosol] + valine [extracellular] => Na+ [cytosol] + proline [extracellular] + valine [cytosol]. HMR_5777, encoded by SLC7A6.
- Na+ [extracellular] + proline [extracellular] + threonine [cytosol] => Na+ [cytosol] + proline [cytosol] + threonine [extracellular]. HMR_5749, encoded by SLC7A6.
- phenylalanine [extracellular] + proline [cytosol] <=> phenylalanine [cytosol] + proline [extracellular]. Amino Acid-Polyamine-Organocation (Apc) Tcdb:2.A.3.8.1, encoded by SLC7A5. PMID 14770309, 14770310.
- phenylalanine [extracellular] <=> phenylalanine [cytosol]. Transport of L-Phenylalanine  via Diffusion (EC 3.1.3.18), encoded by SLC16A10 or SLC43A1 or SLC43A2. PMID 11827462, 14624363, 15659399.
- phenylalanine [extracellular] + tyrosine [cytosol] <=> phenylalanine [cytosol] + tyrosine [extracellular]. Amino Acid-Polyamine-Organocation (Apc) Tcdb:2.A.3.8.1, encoded by SLC7A5. PMID 14770309, 14770310.
- phenylalanine [extracellular] + valine [cytosol] <=> phenylalanine [cytosol] + valine [extracellular]. Amino Acid-Polyamine-Organocation (Apc) Tcdb:2.A.3.8.1, encoded by SLC7A5. PMID 14770309, 14770310.
- phenylalanine [extracellular] + threonine [cytosol] <=> phenylalanine [cytosol] + threonine [extracellular]. Amino Acid-Polyamine-Organocation (Apc) Tcdb:2.A.3.8.1, encoded by SLC7A5. PMID 14770309, 14770310.
- asparagine [extracellular] + phenylalanine [cytosol] => asparagine [cytosol] + phenylalanine [extracellular]. Transport of L-Asparagine and L-Phenylalanine l by Lat2, encoded by SLC7A8 or SLC3A2. PMID 10574970, 18195088.
- chloride [extracellular] + 2 Na+ [extracellular] + phenylalanine [extracellular] => chloride [cytosol] + 2 Na+ [cytosol] + phenylalanine [cytosol]. Transport of L-Phenylalanine by Atb0 Transporter, encoded by SLC6A14. PMID 18195088.
- cysteine [extracellular] + phenylalanine [cytosol] => cysteine [cytosol] + phenylalanine [extracellular]. Transport of L-Cysteine and L-Phenylalanine l by Lat2, encoded by SLC7A8 or SLC3A2. PMID 10574970, 18195088.
- arginine [cytosol] + H+ [extracellular] + phenylalanine [extracellular] => arginine [extracellular] + H+ [cytosol] + phenylalanine [cytosol]. Transport of Phenylalanine by Y+Lat1 Or Y+Lat2 with Symport of H, encoded by SLC7A6 or SLC7A7 or SLC3A2. PMID 11546643, 18195088.
- isoleucine [extracellular] + phenylalanine [cytosol] => isoleucine [cytosol] + phenylalanine [extracellular]. Transport of L-Isoleucine and L-Phenylalanine l by Lat2, encoded by SLC7A8 or SLC3A2. PMID 10574970, 18195088.